# Porphyrin metabolism - Helicobacter pylori OK310
KEGG pathway hpyl00860
Organism: Helicobacter pylori OK310 (Prokaryotes > Bacteria > Campylobacterota > Helicobacter)
Genes are placed on KEGG's reference pathway by orthology. The organism may not use every step.
Class: Metabolism > Metabolism of cofactors and vitamins

Heme biosynthesis, plants and bacteria, glutamate => heme (module M00121, complete in this genome)
Step 1: L-Glutamate => L-Glutamyl-tRNA(Glu). tRNA(Glu) + L-Glutamate + ATP <=> L-Glutamyl-tRNA(Glu) + Diphosphate + AMP (R05578, EC 6.1.1.17). Catalysed by glutamyl-tRNA synthetase: gltX (HPOK310_0457).
Step 2: L-Glutamyl-tRNA(Glu) => (S)-4-Amino-5-oxopentanoate. L-Glutamyl-tRNA(Glu) + NADPH + H+ <=> (S)-4-Amino-5-oxopentanoate + tRNA(Glu) + NADP+ (R04109, EC 1.2.1.70). Catalysed by glutamyl-tRNA reductase: hemA (HPOK310_0244).
Step 3: (S)-4-Amino-5-oxopentanoate => 5-Aminolevulinate. 5-Aminolevulinate <=> (S)-4-Amino-5-oxopentanoate (R02272, EC 5.4.3.8). Catalysed by glutamate-1-semialdehyde 2,1-aminomutase: hemL (HPOK310_0312).
Step 4: 5-Aminolevulinate => Porphobilinogen. 2 5-Aminolevulinate <=> Porphobilinogen + 2 H2O (R00036, EC 4.2.1.24). Catalysed by porphobilinogen synthase: hemB (HPOK310_0169).
Step 5: Porphobilinogen => Hydroxymethylbilane. 4 Porphobilinogen + H2O <=> Hydroxymethylbilane + 4 Ammonia (R00084, EC 2.5.1.61). Catalysed by hydroxymethylbilane synthase: hemC (HPOK310_0242).
Step 6: Hydroxymethylbilane => Uroporphyrinogen III. Hydroxymethylbilane <=> Uroporphyrinogen III + H2O (R03165, EC 4.2.1.75). Catalysed by uroporphyrinogen-III synthase: hemD (HPOK310_1117).
Step 7: Uroporphyrinogen III => Coproporphyrinogen III. Uroporphyrinogen III <=> Coproporphyrinogen III + 4 CO2 (R03197, EC 4.1.1.37). Catalysed by uroporphyrinogen decarboxylase: hemE (HPOK310_0732).
Step 8: Coproporphyrinogen III => Protoporphyrinogen IX. Coproporphyrinogen III + 2 S-Adenosyl-L-methionine <=> Protoporphyrinogen IX + 2 CO2 + 2 L-Methionine + 2 5'-Deoxyadenosine (R06895, EC 1.3.98.3). Catalysed by oxygen-independent coproporphyrinogen III oxidase: hemN_1 (HPOK310_0659).
Step 9: Protoporphyrinogen IX => Protoporphyrin. Protoporphyrinogen IX + 3 Acceptor <=> Protoporphyrin + 3 Reduced acceptor (R12605, EC 1.3.99.-). Catalysed by protoporphyrinogen IX oxidase: HPOK310_1333.
Step 10: Protoporphyrin => Heme. Protoporphyrin + Fe2+ <=> Heme + 2 H+ (R00310, EC 4.98.1.1). Catalysed by protoporphyrin/coproporphyrin ferrochelatase: hemH (HPOK310_0976).

Further reactions
* Coproporphyrin III => Fe-coproporphyrin III. Fe-coproporphyrin III + 2 H+ <=> Coproporphyrin III + Fe2+ (R11329, EC 4.99.1.9). Catalysed by protoporphyrin/coproporphyrin ferrochelatase: hemH.
* Uroporphyrinogen I => Coproporphyrinogen I. Uroporphyrinogen I <=> Coproporphyrinogen I + 4 CO2 (R04972, EC 4.1.1.37). Catalysed by uroporphyrinogen decarboxylase: hemE.
* Heme => Biliverdin-IX-delta + Fe2+. Heme + 3 Reduced acceptor + 3 Oxygen <=> Biliverdin-IX-delta + CO + Fe2+ + 3 Acceptor + 3 H2O (R11816, EC 1.14.99.58). Catalysed by heme oxygenase (biliverdin-IX-beta and delta-forming): HPOK310_0322.
* Heme => Biliverdin-IX-beta + Fe2+. Heme + 3 Reduced acceptor + 3 Oxygen <=> Biliverdin-IX-beta + CO + Fe2+ + 3 Acceptor + 3 H2O (R11817, EC 1.14.99.58). Catalysed by heme oxygenase (biliverdin-IX-beta and delta-forming): HPOK310_0322.

Modules complete in this genome
* Heme biosynthesis, plants and bacteria, glutamate => heme (M00121)
